pyrimidine deoxyribonucleotides de novo biosynthesis III in Ectocarpus
Subsystem of 16bestgem Ectocarpus sp6 SP, a genome-scale metabolic model of Ectocarpus. It holds 7 reactions and 55 genes.

- CDP + a reduced thioredoxin → dCDP + an oxidized thioredoxin + H2O in the cytosol. CDPREDUCT-RXN, encoded by (Ecto_sp6_S_contig58_14373_1) or (Ecto_sp6_S_contig129_2594_1) or (Ecto_sp6_S_contig192_5638_1 and Ecto_sp6_S_contig156_4314_1) or (Ecto_sp6_S_contig1_346_1) or (Ecto_sp6_S_contig18_5259_1) or (Ecto_sp6_S_contig129_2593_1) or (Ecto_sp6_S_contig3_8930_1) or (Ecto_sp6_S_contig1_345_1) or (Ecto_sp6_S_contig40_11766_1) or (Ecto_sp6_S_contig133_3026_1) or (Ecto_sp6_S_contig40_11766_1 and Ecto_sp6_S_contig129_2593_1) or (Ecto_sp6_S_contig6_14703_1) or (Ecto_sp6_S_contig133_3073_1) or (Ecto_sp6_S_contig399_11213_1) or (Ecto_sp6_S_contig133_3026_1 and Ecto_sp6_S_contig399_11213_1 and Ecto_sp6_S_contig1_345_1 and Ecto_sp6_S_contig129_2593_1 and Ecto_sp6_S_contig40_11766_1 and Ecto_sp6_S_contig1_346_1) or (Ecto_sp6_S_contig58_14373_1 and Ecto_sp6_S_contig133_3073_1 and Ecto_sp6_S_contig161_4648_1 and Ecto_sp6_S_contig34_10221_1) or (Ecto_sp6_S_contig161_4648_1 and Ecto_sp6_S_contig34_10221_1).
- ATP + dCDP → ADP + dCTP in the cytosol. nucleoside diphosphate kinase, encoded by (Ecto_sp6_S_contig7_15932_1) or (Ecto_sp6_S_contig28_8435_1) or (Ecto_sp6_S_contig7_16010_1) or (Ecto_sp6_S_contig18_5243_1 and Ecto_sp6_S_contig13_2728_1) or (Ecto_sp6_S_contig21_6665_1) or (Ecto_sp6_S_contig110_1490_1) or (Ecto_sp6_S_contig129_2594_1) or (Ecto_sp6_S_contig38_10980_1) or (Ecto_sp6_S_contig13_2728_1) or (Ecto_sp6_S_contig41_11929_1) or (Ecto_sp6_S_contig1_346_1) or (Ecto_sp6_S_contig129_2593_1) or (Ecto_sp6_S_contig18_5243_1) or (Ecto_sp6_S_contig40_11766_1) or (Ecto_sp6_S_contig16_4586_1) or (Ecto_sp6_S_contig399_11213_1) or (Ecto_sp6_S_contig28_8349_1) or (Ecto_sp6_S_contig13_2698_1) or (Ecto_sp6_S_contig31_9544_1) or (Ecto_sp6_S_contig15_4060_1) or (Ecto_sp6_S_contig110_1490_1 and Ecto_sp6_S_contig16_4586_1) or (Ecto_sp6_S_contig133_3026_1 and Ecto_sp6_S_contig399_11213_1 and Ecto_sp6_S_contig1_345_1 and Ecto_sp6_S_contig129_2593_1 and Ecto_sp6_S_contig40_11766_1 and Ecto_sp6_S_contig1_346_1) or (Ecto_sp6_S_contig1_345_1) or (Ecto_sp6_S_contig28_8435_1 and Ecto_sp6_S_contig7_15932_1) or (Ecto_sp6_S_contig133_3026_1) or (Ecto_sp6_S_contig40_11766_1 and Ecto_sp6_S_contig129_2593_1).
- ATP + dTMP → ADP + dTDP in the cytosol. ATP:dTMP phosphotransferase, encoded by (Ecto_sp6_S_contig19_5594_1) or (Ecto_sp6_S_contig46_12645_1).
- ATP + dTDP → dTTP + ADP in the cytosol. nucleoside diphosphate kinase, encoded by (Ecto_sp6_S_contig41_11929_1) or (Ecto_sp6_S_contig38_10980_1) or (Ecto_sp6_S_contig13_2698_1) or (Ecto_sp6_S_contig7_16010_1) or (Ecto_sp6_S_contig28_8435_1) or (Ecto_sp6_S_contig1_345_1) or (Ecto_sp6_S_contig18_5243_1) or (Ecto_sp6_S_contig110_1490_1) or (Ecto_sp6_S_contig16_4586_1) or (Ecto_sp6_S_contig40_11766_1) or (Ecto_sp6_S_contig7_15932_1) or (Ecto_sp6_S_contig13_2728_1) or (Ecto_sp6_S_contig28_8349_1) or (Ecto_sp6_S_contig21_6665_1) or (Ecto_sp6_S_contig133_3026_1) or (Ecto_sp6_S_contig129_2593_1) or (Ecto_sp6_S_contig40_11766_1 and Ecto_sp6_S_contig129_2593_1) or (Ecto_sp6_S_contig1_346_1) or (Ecto_sp6_S_contig399_11213_1) or (Ecto_sp6_S_contig18_5243_1 and Ecto_sp6_S_contig13_2728_1) or (Ecto_sp6_S_contig28_8435_1 and Ecto_sp6_S_contig7_15932_1) or (Ecto_sp6_S_contig110_1490_1 and Ecto_sp6_S_contig16_4586_1) or (Ecto_sp6_S_contig133_3026_1 and Ecto_sp6_S_contig399_11213_1 and Ecto_sp6_S_contig1_345_1 and Ecto_sp6_S_contig129_2593_1 and Ecto_sp6_S_contig40_11766_1 and Ecto_sp6_S_contig1_346_1) or (Ecto_sp6_S_contig129_2594_1) or (Ecto_sp6_S_contig31_9544_1) or (Ecto_sp6_S_contig15_4060_1).
- UDP + a reduced thioredoxin → an oxidized thioredoxin + dUDP + H2O in the cytosol. UDPREDUCT-RXN, encoded by (Ecto_sp6_S_contig133_3026_1 and Ecto_sp6_S_contig399_11213_1 and Ecto_sp6_S_contig1_345_1 and Ecto_sp6_S_contig129_2593_1 and Ecto_sp6_S_contig40_11766_1 and Ecto_sp6_S_contig1_346_1) or (Ecto_sp6_S_contig3_8930_1) or (Ecto_sp6_S_contig6_14703_1) or (Ecto_sp6_S_contig192_5638_1 and Ecto_sp6_S_contig156_4314_1) or (Ecto_sp6_S_contig58_14373_1) or (Ecto_sp6_S_contig1_345_1) or (Ecto_sp6_S_contig129_2594_1) or (Ecto_sp6_S_contig133_3073_1) or (Ecto_sp6_S_contig40_11766_1) or (Ecto_sp6_S_contig18_5259_1) or (Ecto_sp6_S_contig1_346_1) or (Ecto_sp6_S_contig129_2593_1) or (Ecto_sp6_S_contig133_3026_1) or (Ecto_sp6_S_contig40_11766_1 and Ecto_sp6_S_contig129_2593_1) or (Ecto_sp6_S_contig58_14373_1 and Ecto_sp6_S_contig133_3073_1 and Ecto_sp6_S_contig161_4648_1 and Ecto_sp6_S_contig34_10221_1) or (Ecto_sp6_S_contig399_11213_1) or (Ecto_sp6_S_contig161_4648_1 and Ecto_sp6_S_contig34_10221_1).
- ATP + dUDP → ADP + dUTP in the cytosol. nucleoside diphosphate kinase, encoded by (Ecto_sp6_S_contig110_1490_1 and Ecto_sp6_S_contig16_4586_1) or (Ecto_sp6_S_contig28_8435_1) or (Ecto_sp6_S_contig7_16010_1) or (Ecto_sp6_S_contig133_3026_1 and Ecto_sp6_S_contig399_11213_1 and Ecto_sp6_S_contig1_345_1 and Ecto_sp6_S_contig129_2593_1 and Ecto_sp6_S_contig40_11766_1 and Ecto_sp6_S_contig1_346_1) or (Ecto_sp6_S_contig38_10980_1) or (Ecto_sp6_S_contig18_5243_1 and Ecto_sp6_S_contig13_2728_1) or (Ecto_sp6_S_contig7_15932_1) or (Ecto_sp6_S_contig21_6665_1) or (Ecto_sp6_S_contig110_1490_1) or (Ecto_sp6_S_contig129_2594_1) or (Ecto_sp6_S_contig13_2728_1) or (Ecto_sp6_S_contig41_11929_1) or (Ecto_sp6_S_contig1_346_1) or (Ecto_sp6_S_contig129_2593_1) or (Ecto_sp6_S_contig18_5243_1) or (Ecto_sp6_S_contig40_11766_1) or (Ecto_sp6_S_contig16_4586_1) or (Ecto_sp6_S_contig399_11213_1) or (Ecto_sp6_S_contig28_8349_1) or (Ecto_sp6_S_contig13_2698_1) or (Ecto_sp6_S_contig31_9544_1) or (Ecto_sp6_S_contig15_4060_1) or (Ecto_sp6_S_contig1_345_1) or (Ecto_sp6_S_contig28_8435_1 and Ecto_sp6_S_contig7_15932_1) or (Ecto_sp6_S_contig133_3026_1) or (Ecto_sp6_S_contig40_11766_1 and Ecto_sp6_S_contig129_2593_1).
- dUTP + H2O → H+ + dUMP + diphosphate in the cytosol. nucleoside-triphosphate diphosphatase, encoded by (Ecto_sp6_S_contig63_15186_1) or (Ecto_sp6_S_contig104_939_1) or (Ecto_sp6_S_contig45_12499_1) or (Ecto_sp6_S_contig33_9922_1) or (Ecto_sp6_S_contig51_13547_1) or (Ecto_sp6_S_contig36_10563_1) or (Ecto_sp6_S_contig102_838_1) or (Ecto_sp6_S_contig5_13219_1) or (Ecto_sp6_S_contig147_3875_1) or (Ecto_sp6_S_contig10_455_1) or (Ecto_sp6_S_contig8_17022_1) or (Ecto_sp6_S_contig112_1554_1) or (Ecto_sp6_S_contig24_7489_1) or (Ecto_sp6_S_contig45_12498_1) or (Ecto_sp6_S_contig93_18443_1 and Ecto_sp6_S_contig93_18444_1 and Ecto_sp6_S_contig19_5520_1) or (Ecto_sp6_S_contig45_12497_1 and Ecto_sp6_S_contig45_12498_1) or (Ecto_sp6_S_contig50_13439_1) or (Ecto_sp6_S_contig107_1106_1) or (Ecto_sp6_S_contig43_12243_1) or (Ecto_sp6_S_contig32_9701_1) or (Ecto_sp6_S_contig50_13508_1).